Ascorbate and aldarate metabolism in an organism or community that the file does not name
Subsystem of Salmonella_4 (cgj-tang/MAMBO_MCMC_run), a genome-scale metabolic model of an organism or community that the file does not name. It holds 6 reactions and 4 genes.
The model file names no subsystems; reactions are grouped by the subsystem or pathway that their identifiers have in BiGG, VMH, KEGG or MetaCyc, so a group may be only a fragment of its pathway.

1. D-galactarate hydro-lyase (rxn03887_c0), EC 4.2.1.42
   D-Mucic acid → H2O + 5-Dehydro-4-deoxy-D-glucarate  (cytosol_0)
   Genes: kb|g.1630.peg.2041

2. 5-Dehydro-4-deoxy-D-glucarate tartronate-semialdehyde-lyase (rxn01990_c0), EC 4.1.2.20
   5-Dehydro-4-deoxy-D-glucarate ⇌ Pyruvate + Tartronate semialdehyde  (cytosol_0)
   Genes: kb|g.1630.peg.2912

3. rxn02346 (rxn02346_c0), EC 4.1.2.20
   Pyruvate + Tartronate semialdehyde ⇌ 2-Dehydro-3-deoxy-D-glucarate  (cytosol_0)
   Genes: kb|g.1630.peg.2912

4. D-glucarate hydro-lyase (rxn07845_c0), EC 4.2.1.40
   D-Glucarate → H2O + 2-Dehydro-3-deoxy-D-glucarate  (cytosol_0)
   Genes: kb|g.1630.peg.1708

5. D-Glucarate hydro-lyase (rxn01989_c0), EC 4.2.1.40
   D-Glucarate → H2O + 5-Dehydro-4-deoxy-D-glucarate  (cytosol_0)
   Genes: kb|g.1630.peg.1708

6. L-ascorbate 6-phosphate lactonase (rxn07492_c0), EC 3.1.1.-
   H2O + L-Ascorbate 6-phosphate → 3-keto-L-gulonate-6-phosphate  (cytosol_0)
   Genes: kb|g.1630.peg.2903

Genes: kb|g.1630.peg.2912, kb|g.1630.peg.2041, kb|g.1630.peg.1708, kb|g.1630.peg.2903